Pseudomonas putida KT2440 SEED model (ModelSEED/ProjectNotebooks): Cysteine and methionine metabolism
Organism: Pseudomonas putida KT2440
13 reactions and 14 genes.
The model file names no subsystems; reactions are grouped by the subsystem or pathway that their identifiers have in BiGG, VMH, KEGG or MetaCyc, so a group may be only a fragment of its pathway.

1. S-Adenosylmethioninamine:putrescine 3-aminopropyltransferase (rxn01406), EC 2.5.1.16
   Putrescine + S-Adenosylmethioninamine → H+ + 5-Methylthioadenosine + Spermidine  (cytosol)
   Genes: unknown gene

2. serine O-acetyltransferase (rxn00423), EC 2.3.1.30
   Acetyl-CoA + L-Serine ⇌ CoA + O-Acetyl-L-serine  (cytosol)
   Genes: peg.831

3. O3-Acetyl-L-serine acetate-lyase (adding hydrogen sulfide) (rxn00649), EC 2.5.1.47
   H2S + O-Acetyl-L-serine → Acetate + H+ + L-Cysteine  (cytosol)
   Genes: (peg.4510) or (peg.1641)

4. O-Acetyl-L-homoserine acetate-lyase (adding methanethiol) (rxn00952), EC 2.5.1.49
   H2S + O-Acetyl-L-homoserine ⇌ Acetate + H+ + Homocysteine  (cytosol)
   Genes: peg.2503

5. 5-Methyltetrahydrofolate:L-homocysteine S-methyltransferase (rxn00693), EC 2.1.1.13
   Homocysteine + 5-Methyltetrahydrofolate ⇌ L-Methionine + Tetrahydrofolate  (cytosol)
   Genes: peg.2354

6. L-Methionine methanethiol-lyase (deaminating) (rxn00456), EC 4.4.1.11
   H2O + L-Methionine → NH3 + 2-Oxobutyrate + MTTL  (cytosol)
   Genes: peg.1298

7. O-Succinyl-L-homoserine succinate-lyase (adding cysteine) (rxn00740), EC 2.5.1.48
   H2O + O-Succinyl-L-homoserine ⇌ NH3 + Succinate + H+ + 2-Oxobutyrate  (cytosol)
   Genes: (peg.650) or (peg.4533)

8. O-Succinyl-L-homoserine succinate-lyase (adding cysteine) (rxn05957), EC 2.5.1.48
   H2S + O-Succinyl-L-homoserine ⇌ Succinate + H+ + Homocysteine  (cytosol)
   Genes: (peg.650) or (peg.4533)

9. 5-Methyltetrahydropteroyltri-L-glutamate:L-homocysteine (rxn03052), EC 2.1.1.14
   Homocysteine + 5-Methyltetrahydropteroyltri-L-glutamate ⇌ L-Methionine + Tetrahydropteroyltri-L-glutamate  (cytosol)
   Genes: peg.2672

10. ATP:L-methione S-adenosyltransferase (rxn00126), EC 2.5.1.6
   H2O + ATP + L-Methionine → Phosphate + PPi + S-Adenosyl-L-methionine  (cytosol)
   Genes: peg.4900

11. O3-Acetyl-L-serine acetate-lyase (adding hydrogen sulfide) (rxn02246), EC 2.5.1.47
   H2S2O3 + O-Acetyl-L-serine → Acetate + S-sulfocysteine  (cytosol)
   Genes: peg.1641

12. Acetyl-CoA:L-homoserine O-acetyltransferase (rxn01303), EC 2.3.1.31
   Acetyl-CoA + L-Homoserine ⇌ CoA + O-Acetyl-L-homoserine  (cytosol)
   Genes: peg.5028 and peg.5029

13. 2-keto-4-methylthiobutyrate transamination (rxn05108), EC 2.6.1.5
   L-Glutamate + 4-methylthio 2-oxobutyrate → 2-Oxoglutarate + L-Methionine  (cytosol)
   Genes: (peg.1953) or (peg.3556)